Lysine metabolism in Homo sapiens
Subsystem of ecModel (SysBioChalmers/EnzymeConstrained_humanModels), a genome-scale metabolic model of Homo sapiens. It holds 32 reactions and 54 genes.
The model file names no subsystems; reactions are grouped by the subsystem or pathway that their identifiers have in BiGG, VMH, KEGG or MetaCyc, so a group may be only a fragment of its pathway.

1. HMR_6974
   lysine → L-lysine + H2O  (cytosol)
   Genes: MOXD1 or DBH

2. (arm) (arm_HMR_6975)
   L-lysine + SAM → pmet_HMR_6975  (cytosol)
   Genes: KMT2E or KMT2C or SETD1A or SUV39H1 or DOT1L or NSD2 or KMT5B or ASH1L or KMT2A or KMT5C or SETDB2 or SETD1B or SETDB1 or ENSG00000145391 or NSD3 or SUV39H2 or NSD1 or KMT2D or SETMAR or EHMT1 or SETD2 or KMT5A or SMYD3 or EHMT2

3. (arm) (arm_HMR_6983)
   L-lysine + AKG + 2 H+ + O2 → pmet_HMR_6983  (cytosol)
   Genes: PLOD1 or PLOD3 or PLOD2 or CERCAM

4. Virtual ReactionPotential Definition (r1386), EC 3.5.4.15
   lysine → procollagen-L-lysine  (cytosol)

5. (No1) (HMR_4737No1)
   2-aminoadipate 6-semialdehyde [cytosol] + H2O [cytosol] + NAD+ [cytosol] + 7.93651e-05 prot_P49419 [extracellular] → H+ [cytosol] + L-2-aminoadipate [cytosol] + NADH [cytosol]
   Genes: ALDH7A1

6. (reversible) (No1) (HMR_4596_REVNo1)
   AKG [cytosol] + L-2-aminoadipate [cytosol] + 6.31313e-07 prot_Q8N5Z0 [extracellular] → 2-oxoadipate [cytosol] + glutamate [cytosol]
   Genes: AADAT

7. (No1) (HMR_4596No1)
   2-oxoadipate [cytosol] + glutamate [cytosol] + 5.73921e-05 prot_Q8N5Z0 [extracellular] → AKG [cytosol] + L-2-aminoadipate [cytosol]
   Genes: AADAT

8. (No1) (HMR_6979No1)
   AKG [cytosol] + N6,N6,N6-trimethyl-L-lysine [cytosol] + O2 [cytosol] + 0.00326913 prot_Q9NVH6 [extracellular] → 3-hydroxy-N6,N6,N6-trimethyl-L-lysine [cytosol] + CO2 [cytosol] + succinate [cytosol]
   Genes: TMLHE

9. (No1) (HMR_6980No1)
   3-hydroxy-N6,N6,N6-trimethyl-L-lysine [cytosol] + H+ [cytosol] + 1.85185e-05 prot_P34897 [extracellular] → 4-trimethylammoniobutanal [cytosol] + glycine [cytosol]
   Genes: SHMT2

10. (No1) (HMR_6981No1)
   4-trimethylammoniobutanal [cytosol] + H2O [cytosol] + NAD+ [cytosol] + 7.93651e-05 prot_P49189 [extracellular] → gamma-butyrobetaine [cytosol] + 2 H+ [cytosol] + NADH [cytosol]
   Genes: ALDH9A1

11. (No1) (HMR_6982No1)
   AKG [cytosol] + gamma-butyrobetaine [cytosol] + O2 [cytosol] + 8.16993e-06 prot_O75936 [extracellular] → CO2 [cytosol] + L-carnitine [cytosol] + succinate [cytosol]
   Genes: BBOX1

12. (arm) (arm_HMR_4740)
   1-piperideine-6-carboxylate + H2O → pmet_HMR_4740  (cytosol)
   Genes: MOXD1 or DBH

13. (No1) (HMR_6415No1)
   CoA [mitochondria] + S-glutaryldihydrolipoamide [mitochondria] + 9.4162e-06 prot_P36957 [extracellular] → dihydrolipoamide [mitochondria] + glutaryl-CoA [mitochondria]
   Genes: DLST

14. (arm) (arm_HMR_6976)
   N6-methyl-L-lysine + SAM → pmet_HMR_6976  (cytosol)
   Genes: KMT2E or KMT2C or SETD1A or SUV39H1 or DOT1L or NSD2 or KMT5B or ASH1L or KMT2A or KMT5C or SETDB2 or SETD1B or SETDB1 or ENSG00000145391 or NSD3 or SUV39H2 or NSD1 or KMT2D or SETMAR or EHMT1 or SETD2 or KMT5A or SMYD3 or EHMT2

15. (arm) (arm_HMR_6977)
   N6,N6-dimethyl-L-lysine + H+ + SAM → pmet_HMR_6977  (cytosol)
   Genes: KMT2E or KMT2C or SETD1A or SUV39H1 or DOT1L or NSD2 or KMT5B or ASH1L or KMT2A or KMT5C or SETDB2 or SETD1B or SETDB1 or ENSG00000145391 or NSD3 or SUV39H2 or NSD1 or KMT2D or SETMAR or EHMT1 or SETD2 or KMT5A or SMYD3 or EHMT2

16. (arm) (arm_HMR_6978)
   N6,N6,N6-trimethyl-L-lysine + H2O → pmet_HMR_6978  (cytosol)
   Genes: SPCS1 or SPCS2 or SPCS3 or SEC11A or SEC11C

17. (arm) (arm_HMR_6984)
   procollagen-5-hydroxy-L-lysine + UDP-galactose → pmet_HMR_6984  (cytosol)
   Genes: PLOD3 or COLGALT1 or COLGALT2

18. (No1) (HMR_6985No1)
   5-(D-galactosyloxy)-L-lysine-procollagen [cytosol] + UDP-glucose [cytosol] + 0.000106838 prot_O60568 [extracellular] → 1,2-D-glucosyl-5-D-(galactosyloxy)-L-lysine-procollagen [cytosol] + UDP [cytosol]
   Genes: PLOD3

19. (No1) (HMR_8021No1)
   L-pipecolate [peroxisome] + O2 [peroxisome] + 2.75028e-06 prot_Q9P0Z9 [extracellular] → 1-piperideine-6-carboxylate [peroxisome] + H2O2 [peroxisome]
   Genes: PIPOX

20. (arm) (arm_HMR_8025)
   L-lysine + SAM → pmet_HMR_8025  (nucleus)
   Genes: KMT2E or KMT2C or SETD1A or SUV39H1 or DOT1L or EZH2 or EZH1 or NSD2 or KMT5B or ASH1L or KMT2A or KMT5C or SETDB2 or SETD1B or SETDB1 or ENSG00000145391 or NSD3 or SUV39H2 or NSD1 or KMT2D or SETMAR or EHMT1 or SETD2 or KMT5A or EHMT2

21. (arm) (arm_HMR_8026)
   histone-N6-methyl-L-lysine + SAM → pmet_HMR_8026  (nucleus)
   Genes: KMT2E or KMT2C or SETD1A or SUV39H1 or DOT1L or EZH2 or EZH1 or NSD2 or KMT5B or ASH1L or KMT2A or KMT5C or SETDB2 or SETD1B or SETDB1 or ENSG00000145391 or NSD3 or SUV39H2 or NSD1 or KMT2D or SETMAR or EHMT1 or SETD2 or KMT5A or EHMT2

22. (arm) (arm_HMR_8027)
   N6,N6-dimethyl-L-lysine + SAM → pmet_HMR_8027  (nucleus)
   Genes: KMT2E or KMT2C or SETD1A or SUV39H1 or DOT1L or EZH2 or EZH1 or NSD2 or KMT5B or ASH1L or KMT2A or KMT5C or SETDB2 or SETD1B or SETDB1 or ENSG00000145391 or NSD3 or SUV39H2 or NSD1 or KMT2D or SETMAR or EHMT1 or SETD2 or KMT5A or EHMT2

23. (arm) (arm_HMR_8029)
   N6,N6,N6-trimethyl-L-lysine + H2O → pmet_HMR_8029  (endoplasmic reticulum)
   Genes: SPCS1 or SPCS2 or SPCS3 or SEC11A or SEC11C

24. (reversible) (arm) (arm_HMR_4740_REV)
   2-aminoadipate 6-semialdehyde → pmet_HMR_4740_REV  (cytosol)
   Genes: MOXD1 or DBH

25. (arm) (arm_HMR_4239)
   2-oxoadipate + CoA + NAD+ → pmet_HMR_4239  (mitochondria)
   Genes: DLD or OGDH or PDHX or DLST or DHTKD1 or OGDHL

26. (No1) (HMR_4288No1)
   AKG [mitochondria] + H+ [mitochondria] + lysine [mitochondria] + NADPH [mitochondria] + 0.00738771 prot_Q9UDR5 [extracellular] → H2O [mitochondria] + NADP+ [mitochondria] + saccharopine [mitochondria]
   Genes: AASS

27. (arm) (arm_HMR_4667)
   H2O + NAD+ + saccharopine → pmet_HMR_4667  (mitochondria)
   Genes: AASS or SCCPDH

28. (No1) (HMR_4668No1)
   H2O [mitochondria] + NADP+ [mitochondria] + saccharopine [mitochondria] + 0.00738771 prot_Q9UDR5 [extracellular] → 2-aminoadipate 6-semialdehyde [mitochondria] + glutamate [mitochondria] + H+ [mitochondria] + NADPH [mitochondria]
   Genes: AASS

29. (No1) (HMR_4739No1)
   2-aminoadipate 6-semialdehyde [mitochondria] + H2O [mitochondria] + NAD+ [mitochondria] + 7.93651e-05 prot_P49419 [extracellular] → H+ [mitochondria] + L-2-aminoadipate [mitochondria] + NADH [mitochondria]
   Genes: ALDH7A1

30. (reversible) (No1) (HMR_4597_REVNo1)
   AKG [mitochondria] + L-2-aminoadipate [mitochondria] + 6.31313e-07 prot_Q8N5Z0 [extracellular] → 2-oxoadipate [mitochondria] + glutamate [mitochondria]
   Genes: AADAT

31. (No1) (HMR_4597No1)
   2-oxoadipate [mitochondria] + glutamate [mitochondria] + 5.73921e-05 prot_Q8N5Z0 [extracellular] → AKG [mitochondria] + L-2-aminoadipate [mitochondria]
   Genes: AADAT

32. (arm) (arm_HMR_4599)
   2-oxoadipate + lipoamide → pmet_HMR_4599  (mitochondria)
   Genes: OGDH or DHTKD1 or OGDHL

Genes: MOXD1, DBH, DLD, OGDH, PDHX, DLST, DHTKD1, OGDHL, AASS, AADAT, SCCPDH, ALDH7A1, KMT2E, KMT2C, SETD1A, SUV39H1, DOT1L, NSD2, KMT5B, ASH1L, KMT2A, KMT5C, SETDB2, SETD1B, SETDB1, ENSG00000145391, NSD3, SUV39H2, NSD1, KMT2D, SETMAR, EHMT1, SETD2, KMT5A, SMYD3, EHMT2, SPCS1, SPCS2, SPCS3, SEC11A, SEC11C, TMLHE, SHMT2, ALDH9A1, BBOX1, PLOD1, PLOD3, PLOD2, CERCAM, COLGALT1, COLGALT2, PIPOX, EZH2, EZH1